698737.3 (emmamglass/PATHGENN): Pentose phosphate pathway
Organism: Staphylococcus lugdunensis HKU09-01
23 reactions and 30 genes.
The model file names no subsystems; reactions are grouped by the subsystem or pathway that their identifiers have in BiGG, VMH, KEGG or MetaCyc, so a group may be only a fragment of its pathway.
Identifiers like salx:SALLE_v1c03860 are KEGG genes, often of other species, which seem to stand in for this genome's matching genes.

reaction | equation | compartment | EC | gene rule | PMID
rxn34262_c: Phosphoglucomutase | Ribose 1-phosphate <-> alpha-D-Ribose 5-phosphate | cytosol | 5.4.2.2, 5.4.2.7 | salx:SALLE_v1c03860 or slg:SLGD_00880 or slg:SLGD_00511 | -
rxn34273_c: Transketolase | D-Xylulose5-phosphate + alpha-D-Ribose 5-phosphate <-> Sedoheptulose7-phosphate + Glyceraldehyde3-phosphate | cytosol | 2.2.1.1 | slg:SLGD_01556 or apv:Apar_0129 | -
rxn27536_c: D-Fructose 6-phosphate:D-glyceraldehyde-3-phosphate glycolaldehyde transferase | D-Xylulose5-phosphate + D-Erythrose4-phosphate <-> Glyceraldehyde3-phosphate + 6-O-phosphonato-beta-D-fructofuranose | cytosol | 2.2.1.1 | slg:SLGD_01556 or apv:Apar_0129 | -
rxn00784_c: 2-Deoxy-D-Ribose-5-Phosphate Acetaldehyde-Lyase (D-Glyceraldehyde-3-Phosphate-Forming) | deoxyribose-5-phosphate <-> Acetaldehyde + Glyceraldehyde3-phosphate | cytosol | 4.1.2.4 | slg:SLGD_00878 | -
rxn03884_c: 2-Dehydro-3-Deoxy-D-Gluconate-6-Phosphate D-Glyceraldehyde-3-Phosphate-Lyase | 2-Keto-3-deoxy-6-phosphogluconate <-> Pyruvate + Glyceraldehyde3-phosphate | cytosol | 4.1.2.-, 4.1.2.14 | slg:SLGD_00134 | -
rxn33318_c: Transaldolase | Glyceraldehyde3-phosphate + Sedoheptulose7-phosphate <-> D-fructose-6-phosphate + D-Erythrose4-phosphate | cytosol | 2.2.1.2 | slg:SLGD_01155 | -
rxn16622_c: D-Arabino-Hex-3-Ulose-6-Phosphate Isomerase | D-arabino-6-Phospho-hex-3-ulose <-> 6-O-phosphonato-beta-D-fructofuranose | cytosol | 5.3.1.27 | meth:MBMB1_0100 or slg:SLGD_02314 | -
rxn27876_c: ATP:(R)-glycerate 2-phosphotransferase | Glycerate + ATP <-> 2-Phospho-D-glycerate + ADP + H+ | cytosol | 2.7.1.-, 2.7.1.165, 2.7.1.31 | slg:SLGD_00574 or slg:SLGD_02087 | -
rxn01986_c: 2-Deoxy-D-ribose 1-phosphate 1,5-phosphomutase | deoxyribose-1-phosphate <-> deoxyribose-5-phosphate | cytosol | 5.4.2.7 | slg:SLGD_00880 | -
rxn01987_c: Deoxyribokinase | ADP + H+ + deoxyribose-5-phosphate <-> Thyminose + ATP | cytosol | 2.7.1.15 | mbj:KQ51_01759 or slg:SLGD_00292 or spl:Spea_1011 | -
rxn33469_c: Ribokinase | ATP + D-Ribose <-> ADP + H+ + ribose-5-phosphate | cytosol | 2.7.1.15 | mbj:KQ51_01759 or slg:SLGD_00292 or spl:Spea_1011 | -
rxn38284_c: 5-phosphoribose isomerase | ribose-5-phosphate <-> D-Ribulose5-phosphate | cytosol | 5.3.1.6 | tte:TTE0146 or slg:SLGD_00698 or pcay:FRD00_24375 | -
rxn03643_c: D-Arabino-Hex-3-Ulose-6-Phosphate Formaldehyde-Lyase (D-Ribulose-5-Phosphate-Forming) | Formaldehyde + D-Ribulose5-phosphate <-> D-arabino-6-Phospho-hex-3-ulose | cytosol | 4.1.2.43 | slg:SLGD_02315 | -
rxn38009_c: Phosphogluconate Dehydrogenase (Decarboxylating) | 6-Phospho-D-gluconate + NADP <-> NADPH + CO2 + D-Ribulose5-phosphate | cytosol | 1.1.1.351, 1.1.1.44 | slg:SLGD_01404 or mkr:MKOR_00050 or snu:SPNA45_01674 | -
rxn28146_c: Erythrose-4-Phosphate Epimerase | D-Ribulose5-phosphate <-> D-Xylulose5-phosphate | cytosol | 5.1.3.1 | slg:SLGD_01684 | -
rxn38273_c: 5-phosphoribose pyrophosphorylase | ATP + ribose-5-phosphate <-> AMP + H+ + PRPP | cytosol | 2.7.6.1 | slg:SLGD_02408 | -
rxn15220_c: ATP:2-dehydro-3-deoxy-D-gluconate 6-phosphotransferase | 2-keto-3-deoxygluconate + ATP <-> 2-Dehydro-3-deoxy-D-galactonate 6-phosphate + ADP + H+ | cytosol | 2.7.1.45 | slg:SLGD_00133 | -
rxn38115_c: 6-phosphoglucose dehydrogenase | NADP + beta-D-Glucose 6-phosphate <-> NADPH + H+ + 6-phospho-D-glucono-1-5-lactone | cytosol | 1.1.1.49 | slg:SLGD_01408 | -
rxn19018_c: 6-Phosphogluconolactonase | 6-phospho-D-glucono-1-5-lactone + H2O <-> H+ + 6-Phospho-D-gluconate | cytosol | 3.1.1.31 | slg:SLGD_01006 | -
rxn34226_c: Gluconokinase | GLCN + ATP <-> ADP + H+ + 6-Phospho-D-gluconate | cytosol | 2.7.1.12 | slg:SLGD_00507 | -
rxn01109_c: beta-D-Glucose:NADP+ 1-oxoreductase | NADP + beta-D-Glucose <-> Gluconolactone + NADPH + H+ | cytosol | 1.1.1.119, 1.1.1.47 | cyc:PCC7424_3932 | -
rxn01108_c: beta-D-Glucose:NAD+ 1-oxoreductase | NAD + beta-D-Glucose <-> NADH + H+ + Gluconolactone | cytosol | 1.1.1.118, 1.1.1.47 | cyc:PCC7424_3932 | -
rxn01107_c: D-Glucono-1,5-lactone lactonohydrolase | H2O + Gluconolactone <-> GLCN + H+ | cytosol | 3.1.1.17 | emx:FKV68_30950 | -

Genes: salx:SALLE_v1c03860, slg:SLGD_00880, slg:SLGD_00511, tte:TTE0146, slg:SLGD_00698, pcay:FRD00_24375, slg:SLGD_01556, apv:Apar_0129, slg:SLGD_00574, slg:SLGD_02087, slg:SLGD_02315, slg:SLGD_00878, slg:SLGD_01404, mkr:MKOR_00050, snu:SPNA45_01674, mbj:KQ51_01759, slg:SLGD_00292, spl:Spea_1011, slg:SLGD_00134, slg:SLGD_00507, meth:MBMB1_0100, slg:SLGD_02314, slg:SLGD_01006, slg:SLGD_00133, slg:SLGD_01408, slg:SLGD_02408, cyc:PCC7424_3932, emx:FKV68_30950, slg:SLGD_01155, slg:SLGD_01684